Fatty acid activation (cytosolic) in Homo sapiens
Subsystem of blankName (saracardoso/Metabolic_Models), a genome-scale metabolic model of Homo sapiens. It holds 67 reactions and 17 genes.

1. MAR00156, EC 6.2.1.2
   AMP + butyryl-CoA + PPi <-> ATP + butyrate + CoA  (cytosol)
   Genes: ACSM3 or ACSM2B or ACSM1 or ACSM5 or ACSM2A or ACSM4
   KEGG R01176; MetaNetX MNXR106508

2. MAR00165, EC 6.2.1.2
   AMP + pentanoyl-CoA + PPi <-> ATP + CoA + valeric acid  (cytosol)
   Genes: ACSM3 or ACSM2B or ACSM1 or ACSM5 or ACSM2A or ACSM4

3. MAR00168, EC 6.2.1.2
   AMP + hexanoyl-CoA + PPi <-> ATP + CoA + hexanoic acid  (cytosol)
   Genes: ACSM3 or ACSM2B or ACSM1 or ACSM5 or ACSM2A or ACSM4

4. MAR00171, EC 6.2.1.2
   AMP + heptanoyl-CoA + PPi -> ATP + CoA + heptylic acid  (cytosol)
   Genes: ACSM3 or ACSM2B or ACSM1 or ACSM5 or ACSM2A or ACSM4 Closed in the default model.

5. MAR00174, EC 6.2.1.2
   AMP + octanoyl-CoA + PPi <-> ATP + CoA + octanoic acid  (cytosol)
   Genes: ACSM3 or ACSM2B or ACSM1 or ACSM5 or ACSM2A or ACSM4

6. MAR00177, EC 6.2.1.2
   AMP + nonanoyl-CoA + PPi -> ATP + CoA + nonanoic acid  (cytosol)
   Genes: ACSM3 or ACSM2B or ACSM1 or ACSM5 or ACSM2A or ACSM4 Closed in the default model.

7. MAR00180, EC 6.2.1.2
   AMP + decanoyl-CoA + PPi <-> ATP + CoA + decanoic acid  (cytosol)
   Genes: ACSM3 or ACSM2B or ACSM1 or ACSM5 or ACSM2A or ACSM4

8. MAR00184, EC 6.2.1.2
   AMP + PPi + undecanoyl-CoA -> ATP + CoA + undecylic acid  (cytosol)
   Genes: ACSM3 or ACSM2B or ACSM1 or ACSM5 or ACSM2A or ACSM4 Closed in the default model.

9. MAR00188, EC 6.2.1.3
   AMP + lauroyl-CoA + PPi -> ATP + CoA + lauric acid  (cytosol)
   Genes: ACSL4 or ACSBG1 or ACSL3 or ACSBG2 or SLC27A2 or ACSL1 or ACSL6 or ACSL5 or MEIKIN Closed in the default model.

10. MAR00192, EC 6.2.1.3
   AMP + PPi + tridecanoyl-CoA <-> ATP + CoA + tridecylic acid  (cytosol)
   Genes: ACSL4 or ACSBG1 or ACSL3 or ACSBG2 or SLC27A2 or ACSL1 or ACSL6 or ACSL5 or MEIKIN

11. MAR00196, EC 6.2.1.3
   AMP + myristoyl-CoA + PPi <-> ATP + CoA + myristic acid  (cytosol)
   Genes: ACSL4 or ACSBG1 or ACSL3 or ACSBG2 or SLC27A2 or ACSL1 or ACSL6 or ACSL5 or MEIKIN
   MetaNetX MNXR99145

12. MAR00200, EC 6.2.1.3
   (9E)-tetradecenoic acid + ATP + CoA <-> (9E)-tetradecenoyl-CoA + AMP + PPi  (cytosol)
   Genes: ACSL4 or ACSBG1 or ACSL3 or ACSBG2 or SLC27A2 or ACSL1 or ACSL6 or ACSL5 or MEIKIN

13. MAR00204, EC 6.2.1.3
   (7Z)-tetradecenoic acid + ATP + CoA <-> (7Z)-tetradecenoyl-CoA + AMP + PPi  (cytosol)
   Genes: ACSL4 or ACSBG1 or ACSL3 or ACSBG2 or SLC27A2 or ACSL1 or ACSL6 or ACSL5 or MEIKIN

14. MAR00209, EC 6.2.1.3
   5-tetradecenoyl-CoA + AMP + PPi <-> ATP + CoA + physeteric acid  (cytosol)
   Genes: ACSL4 or ACSBG1 or ACSL3 or ACSBG2 or SLC27A2 or ACSL1 or ACSL6 or ACSL5 or MEIKIN

15. MAR00213, EC 6.2.1.3
   AMP + pentadecanoyl-CoA + PPi <-> ATP + CoA + pentadecylic acid  (cytosol)
   Genes: ACSL4 or ACSBG1 or ACSL3 or ACSBG2 or SLC27A2 or ACSL1 or ACSL6 or ACSL5 or MEIKIN
   MetaNetX MNXR99150

16. MAR00217, EC 6.2.1.3
   AMP + palmitoyl-CoA + PPi <-> ATP + CoA + palmitate  (cytosol)
   Genes: ACSL4 or ACSBG1 or ACSL3 or ACSBG2 or SLC27A2 or ACSL1 or ACSL6 or ACSL5 or MEIKIN
   Evidence: PMID 8584017, 10548543, 17379924, 17681178, 10548543
   KEGG R01280; MetaNetX MNXR99153

17. MAR00226, EC 6.2.1.3
   AMP + palmitoleoyl-CoA + PPi <-> ATP + CoA + palmitolate  (cytosol)
   Genes: ACSL4 or ACSBG1 or ACSL3 or ACSBG2 or SLC27A2 or ACSL1 or ACSL6 or ACSL5 or MEIKIN
   Evidence: PMID 8584017, 9784915, 10479480

18. MAR00233, EC 6.2.1.3
   7-hexadecenoyl-CoA + AMP + PPi <-> 7-palmitoleic acid + ATP + CoA  (cytosol)
   Genes: ACSL4 or ACSBG1 or ACSL3 or ACSBG2 or SLC27A2 or ACSL1 or ACSL6 or ACSL5 or MEIKIN

19. MAR00237, EC 6.2.1.3
   AMP + heptadecanoyl-CoA + PPi <-> ATP + CoA + margaric acid  (cytosol)
   Genes: ACSL4 or ACSBG1 or ACSL3 or ACSBG2 or SLC27A2 or ACSL1 or ACSL6 or ACSL5 or MEIKIN

20. MAR00241, EC 6.2.1.3
   (10Z)-heptadecenoic acid + ATP + CoA <-> (10Z)-heptadecenoyl-CoA + AMP + PPi  (cytosol)
   Genes: ACSL4 or ACSBG1 or ACSL3 or ACSBG2 or SLC27A2 or ACSL1 or ACSL6 or ACSL5 or MEIKIN

21. MAR00245, EC 6.2.1.3
   9-heptadecenoyl-CoA + AMP + PPi <-> 9-heptadecylenic acid + ATP + CoA  (cytosol)
   Genes: ACSL4 or ACSBG1 or ACSL3 or ACSBG2 or SLC27A2 or ACSL1 or ACSL6 or ACSL5 or MEIKIN

22. MAR00249, EC 6.2.1.3
   AMP + PPi + stearoyl-CoA <-> ATP + CoA + stearate  (cytosol)
   Genes: ACSL4 or ACSBG1 or ACOT2 or ACSL3 or ACSBG2 or SLC27A2 or ACSL1 or ACSL6 or ACOT4 or ACSL5 or MEIKIN
   Evidence: PMID 8584017

23. MAR00255, EC 6.2.1.3
   (13Z)-octadecenoic acid + ATP + CoA <-> (13Z)-octadecenoyl-CoA + AMP + PPi  (cytosol)
   Genes: ACSL4 or ACSBG1 or ACSL3 or ACSBG2 or SLC27A2 or ACSL1 or ACSL6 or ACSL5 or MEIKIN

24. MAR00271, EC 6.2.1.3
   (13Z)-octadecenoyl-CoA + AMP + PPi <-> (7Z)-octadecenoic acid + ATP + CoA  (cytosol)
   Genes: ACSL4 or ACSBG1 or ACSL3 or ACSBG2 or SLC27A2 or ACSL1 or ACSL6 or ACSL5 or MEIKIN

25. MAR00259, EC 6.2.1.3
   AMP + cis-vaccenoyl-CoA + PPi <-> ATP + cis-vaccenic acid + CoA  (cytosol)
   Genes: ACSL4 or ACSBG1 or ACSL3 or ACSBG2 or SLC27A2 or ACSL1 or ACSL6 or ACSL5 or MEIKIN

26. MAR00263, EC 6.2.1.3
   ATP + CoA + oleate -> AMP + oleoyl-CoA + PPi  (cytosol)
   Genes: ACSL4 or ACSBG1 or ACSL3 or ACSBG2 or SLC27A2 or ACSL1 or ACSL6 or ACSL5 or MEIKIN
   Evidence: PMID 8584017
   MetaNetX MNXR99168

27. MAR00267, EC 6.2.1.3
   (9E)-octadecenoyl-CoA + AMP + PPi <-> ATP + CoA + elaidate  (cytosol)
   Genes: ACSL4 or ACSBG1 or ACSL3 or ACSBG2 or SLC27A2 or ACSL1 or ACSL6 or ACSL5 or MEIKIN

28. MAR00275, EC 6.2.1.3
   (6Z,9Z)-octadecadienoic acid + ATP + CoA <-> (6Z,9Z)-octadecadienoyl-CoA + AMP + PPi  (cytosol)
   Genes: ACSL4 or ACSBG1 or ACSL3 or ACSBG2 or SLC27A2 or ACSL1 or ACSL6 or ACSL5 or MEIKIN

29. MAR00279, EC 6.2.1.3
   AMP + nonadecanoyl-CoA + PPi <-> ATP + CoA + nonadecylic acid  (cytosol)
   Genes: ACSL4 or ACSBG1 or ACSL3 or ACSBG2 or SLC27A2 or ACSL1 or ACSL6 or ACSL5 or MEIKIN

30. MAR00283, EC 6.2.1.3
   AMP + eicosanoyl-CoA + PPi <-> ATP + CoA + eicosanoate  (cytosol)
   Genes: ACSL4 or ACSBG1 or ACSL3 or ACSBG2 or SLC27A2 or ACSL1 or ACSL6 or ACSL5 or MEIKIN
   Rhea 46211, 46208; MetaNetX MNXR99181

31. MAR00289, EC 6.2.1.3
   (13Z)-eicosenoic acid + ATP + CoA <-> (13Z)-eicosenoyl-CoA + AMP + PPi  (cytosol)
   Genes: ACSL4 or ACSBG1 or ACSL3 or ACSBG2 or SLC27A2 or ACSL1 or ACSL6 or ACSL5 or MEIKIN

32. MAR00293, EC 6.2.1.3
   (11Z)-eicosenoyl-CoA + AMP + PPi <-> ATP + cis-gondoic acid + CoA  (cytosol)
   Genes: ACSL4 or ACSBG1 or ACSL3 or ACSBG2 or SLC27A2 or ACSL1 or ACSL6 or ACSL5 or MEIKIN

33. MAR00297, EC 6.2.1.3
   9-eicosenoic acid + ATP + CoA <-> 9-eicosenoyl-CoA + AMP + PPi  (cytosol)
   Genes: ACSL4 or ACSBG1 or ACSL3 or ACSBG2 or SLC27A2 or ACSL1 or ACSL6 or ACSL5 or MEIKIN

34. MAR00301, EC 6.2.1.3
   (8Z,11Z)-eicosadienoyl-CoA + AMP + PPi <-> 8,11-eicosadienoic acid + ATP + CoA  (cytosol)
   Genes: ACSL4 or ACSBG1 or ACSL3 or ACSBG2 or SLC27A2 or ACSL1 or ACSL6 or ACSL5 or MEIKIN

35. MAR00305, EC 6.2.1.3
   (5Z,8Z,11Z)-eicosatrienoyl-CoA + AMP + PPi <-> ATP + CoA + mead acid  (cytosol)
   Genes: ACSL4 or ACSBG1 or ACSL3 or ACSBG2 or SLC27A2 or ACSL1 or ACSL6 or ACSL5 or MEIKIN

36. MAR00309, EC 6.2.1.3
   AMP + heneicosanoyl-CoA + PPi <-> ATP + CoA + henicosanoic acid  (cytosol)
   Genes: ACSL4 or ACSBG1 or ACSL3 or ACSBG2 or SLC27A2 or ACSL1 or ACSL6 or ACSL5 or MEIKIN

37. MAR00313, EC 6.2.1.3
   AMP + docosanoyl-CoA + PPi <-> ATP + behenic acid + CoA  (cytosol)
   Genes: ACSL4 or ACSBG1 or ACSL3 or ACSBG2 or SLC27A2 or ACSL1 or ACSL6 or ACSL5 or MEIKIN

38. MAR00319, EC 6.2.1.3
   (13Z)-docosenoyl-CoA + AMP + PPi <-> ATP + cis-erucic acid + CoA  (cytosol)
   Genes: ACSL4 or ACSBG1 or ACSL3 or ACSBG2 or SLC27A2 or ACSL1 or ACSL6 or ACSL5 or MEIKIN

39. MAR00323, EC 6.2.1.3
   (11Z)-docosenoyl-CoA + AMP + PPi <-> ATP + cis-cetoleic acid + CoA  (cytosol)
   Genes: ACSL4 or ACSBG1 or ACSL3 or ACSBG2 or SLC27A2 or ACSL1 or ACSL6 or ACSL5 or MEIKIN

40. MAR00327, EC 6.2.1.3
   AMP + PPi + tricosanoyl-CoA <-> ATP + CoA + tricosanoic acid  (cytosol)
   Genes: ACSL4 or ACSBG1 or ACSL3 or ACSBG2 or SLC27A2 or ACSL1 or ACSL6 or ACSL5 or MEIKIN

41. MAR00331, EC 6.2.1.3
   AMP + PPi + tetracosanoyl-CoA <-> ATP + CoA + lignocerate  (cytosol)
   Genes: ACSL4 or ACSBG1 or ACSL3 or ACSBG2 or SLC27A2 or ACSL1 or ACSL6 or ACSL5 or MEIKIN

42. MAR00337, EC 6.2.1.3
   (15Z)-tetracosenoyl-CoA + AMP + PPi <-> ATP + CoA + nervonic acid  (cytosol)
   Genes: ACSL4 or ACSBG1 or ACSL3 or ACSBG2 or SLC27A2 or ACSL1 or ACSL6 or ACSL5 or MEIKIN

43. MAR00341, EC 6.2.1.3
   AMP + hexacosanoyl-CoA + PPi <-> ATP + cerotic acid + CoA  (cytosol)
   Genes: ACSL4 or ACSBG1 or ACSL3 or ACSBG2 or SLC27A2 or ACSL1 or ACSL6 or ACSL5 or MEIKIN

44. MAR00345, EC 6.2.1.3
   AMP + hexacosenoyl-CoA + PPi <-> ATP + CoA + ximenic acid  (cytosol)
   Genes: ACSL4 or ACSBG1 or ACSL3 or ACSBG2 or SLC27A2 or ACSL1 or ACSL6 or ACSL5 or MEIKIN

45. MAR00349, EC 6.2.1.3
   AMP + linolenoyl-CoA + PPi <-> ATP + CoA + linolenate  (cytosol)
   Genes: ACSL4 or ACSBG1 or ACSL3 or ACSBG2 or SLC27A2 or ACSL1 or ACSL6 or ACSL5 or MEIKIN

46. MAR00353, EC 6.2.1.3
   (6Z,9Z,12Z,15Z)-octadecatetraenoyl-CoA + AMP + PPi <-> ATP + CoA + stearidonic acid  (cytosol)
   Genes: ACSL4 or ACSBG1 or ACSL3 or ACSBG2 or SLC27A2 or ACSL1 or ACSL6 or ACSL5 or MEIKIN

47. MAR00357, EC 6.2.1.3
   (8Z,11Z,14Z,17Z)-eicosatetraenoyl-CoA + AMP + PPi <-> ATP + CoA + omega-3-arachidonic acid  (cytosol)
   Genes: ACSL4 or ACSBG1 or ACSL3 or ACSBG2 or SLC27A2 or ACSL1 or ACSL6 or ACSL5 or MEIKIN

48. MAR00361, EC 6.2.1.3
   (5Z,8Z,11Z,14Z,17Z)-eicosapentaenoyl-CoA + AMP + PPi <-> ATP + CoA + EPA  (cytosol)
   Genes: ACSL4 or ACSBG1 or ACSL3 or ACSBG2 or SLC27A2 or ACSL1 or ACSL6 or ACSL5 or MEIKIN
   Evidence: PMID 10479480, 9784915, 10479480, 9784915

49. MAR00365, EC 6.2.1.3
   (7Z,10Z,13Z,16Z,19Z)-docosapentaenoyl-CoA + AMP + PPi <-> ATP + CoA + DPA  (cytosol)
   Genes: ACSL4 or ACSBG1 or ACSL3 or ACSBG2 or SLC27A2 or ACSL1 or ACSL6 or ACSL5 or MEIKIN

50. MAR00369, EC 6.2.1.3
   (9Z,12Z,15Z,18Z,21Z)-TPA + ATP + CoA <-> (9Z,12Z,15Z,18Z,21Z)-tetracosapentaenoyl-CoA + AMP + PPi  (cytosol)
   Genes: ACSL4 or ACSBG1 or ACSL3 or ACSBG2 or SLC27A2 or ACSL1 or ACSL6 or ACSL5 or MEIKIN

51. MAR00373, EC 6.2.1.3
   (6Z,9Z,12Z,15Z,18Z,21Z)-THA + ATP + CoA <-> (6Z,9Z,12Z,15Z,18Z,21Z)-tetracosahexaenoyl-CoA + AMP + PPi  (cytosol)
   Genes: ACSL4 or ACSBG1 or ACSL3 or ACSBG2 or SLC27A2 or ACSL1 or ACSL6 or ACSL5 or MEIKIN
   Evidence: PMID 9784915, 9784915

52. MAR00377, EC 6.2.1.3
   (4Z,7Z,10Z,13Z,16Z,19Z)-docosahexaenoyl-CoA + AMP + PPi <-> ATP + CoA + DHA  (cytosol)
   Genes: ACSL4 or ACSBG1 or ACSL3 or ACSBG2 or SLC27A2 or ACSL1 or ACSL6 or ACSL5 or MEIKIN

53. MAR00381, EC 6.2.1.3
   (11Z,14Z,17Z)-eicosatrienoic acid + ATP + CoA <-> (11Z,14Z,17Z)-eicosatrienoyl-CoA + AMP + PPi  (cytosol)
   Genes: ACSL4 or ACSBG1 or ACSL3 or ACSBG2 or SLC27A2 or ACSL1 or ACSL6 or ACSL5 or MEIKIN

54. MAR00385, EC 6.2.1.3
   13,16,19-docosatrienoic acid + ATP + CoA <-> 13,16,19-docosatrienoyl-CoA + AMP + PPi  (cytosol)
   Genes: ACSL4 or ACSBG1 or ACSL3 or ACSBG2 or SLC27A2 or ACSL1 or ACSL6 or ACSL5 or MEIKIN

55. MAR00389, EC 6.2.1.3
   10,13,16,19-docosatetraenoic acid + ATP + CoA <-> 10,13,16,19-docosatetraenoyl-CoA + AMP + PPi  (cytosol)
   Genes: ACSL4 or ACSBG1 or ACSL3 or ACSBG2 or SLC27A2 or ACSL1 or ACSL6 or ACSL5 or MEIKIN

56. MAR00393, EC 6.2.1.3
   12,15,18,21-tetracosatetraenoic acid + ATP + CoA <-> 12,15,18,21-tetracosatetraenoyl-CoA + AMP + PPi  (cytosol)
   Genes: ACSL4 or ACSBG1 or ACSL3 or ACSBG2 or SLC27A2 or ACSL1 or ACSL6 or ACSL5 or MEIKIN

57. MAR00397, EC 6.2.1.3
   AMP + linoleoyl-CoA + PPi <-> ATP + CoA + linoleate  (cytosol)
   Genes: ACSL4 or ACSBG1 or ACSL3 or ACSBG2 or SLC27A2 or ACSL1 or ACSL6 or ACSL5 or MEIKIN
   Evidence: PMID 8584017
   MetaNetX MNXR99175

58. MAR00401, EC 6.2.1.3
   AMP + gamma-linolenoyl-CoA + PPi <-> ATP + CoA + gamma-linolenate  (cytosol)
   Genes: ACSL4 or ACSBG1 or ACSL3 or ACSBG2 or SLC27A2 or ACSL1 or ACSL6 or ACSL5 or MEIKIN
   Evidence: PMID 8584017

59. MAR00405, EC 6.2.1.3
   AMP + dihomo-gamma-linolenoyl-CoA + PPi <-> ATP + CoA + dihomo-gamma-linolenate  (cytosol)
   Genes: ACSL4 or ACSBG1 or ACSL3 or ACSBG2 or SLC27A2 or ACSL1 or ACSL6 or ACSL5 or MEIKIN

60. MAR00409, EC 6.2.1.3
   AMP + arachidonyl-CoA + PPi <-> arachidonate + ATP + CoA  (cytosol)
   Genes: ACSL4 or ACSBG1 or ACSL3 or ACSBG2 or SLC27A2 or ACSL1 or ACSL6 or ACSL5 or MEIKIN
   Evidence: PMID 8584017, 12525535, 11889465
   KEGG R01598; MetaNetX MNXR99183

61. MAR00413, EC 6.2.1.3
   (7Z,10Z,13Z,16Z)-docosatetraenoyl-CoA + AMP + PPi <-> adrenic acid + ATP + CoA  (cytosol)
   Genes: ACSL4 or ACSBG1 or ACSL3 or ACSBG2 or SLC27A2 or ACSL1 or ACSL6 or ACSL5 or MEIKIN

62. MAR00417, EC 6.2.1.3
   (9Z,12Z,15Z,18Z)-TTA + ATP + CoA <-> (9Z,12Z,15Z,18Z)-tetracosatetraenoyl-CoA + AMP + PPi  (cytosol)
   Genes: ACSL4 or ACSBG1 or ACSL3 or ACSBG2 or SLC27A2 or ACSL1 or ACSL6 or ACSL5 or MEIKIN

63. MAR00421, EC 6.2.1.3
   (6Z,9Z,12Z,15Z,18Z)-TPA + ATP + CoA <-> (6Z,9Z,12Z,15Z,18Z)-tetracosapentaenoyl-CoA + AMP + PPi  (cytosol)
   Genes: ACSL4 or ACSBG1 or ACSL3 or ACSBG2 or SLC27A2 or ACSL1 or ACSL6 or ACSL5 or MEIKIN
   Evidence: PMID 10479480, 9784915, 10479480, 9784915

64. MAR00425, EC 6.2.1.3
   (4Z,7Z,10Z,13Z,16Z)-DPA + ATP + CoA <-> (4Z,7Z,10Z,13Z,16Z)-docosapentaenoyl-CoA + AMP + PPi  (cytosol)
   Genes: ACSL4 or ACSBG1 or ACSL3 or ACSBG2 or SLC27A2 or ACSL1 or ACSL6 or ACSL5 or MEIKIN

65. MAR00429, EC 6.2.1.3
   (11Z,14Z)-eicosadienoic acid + ATP + CoA <-> (11Z,14Z)-eicosadienoyl-CoA + AMP + PPi  (cytosol)
   Genes: ACSL4 or ACSBG1 or ACSL3 or ACSBG2 or SLC27A2 or ACSL1 or ACSL6 or ACSL5 or MEIKIN

66. MAR00433, EC 6.2.1.3
   (13Z,16Z)-docosadienoic acid + ATP + CoA <-> (13Z,16Z)-docosadienoyl-CoA + AMP + PPi  (cytosol)
   Genes: ACSL4 or ACSBG1 or ACSL3 or ACSBG2 or SLC27A2 or ACSL1 or ACSL6 or ACSL5 or MEIKIN

67. MAR00437, EC 6.2.1.3
   10,13,16-docosatrienoyl-CoA + AMP + PPi <-> 10,13,16-docosatriynoic acid + ATP + CoA  (cytosol)
   Genes: ACSL4 or ACSBG1 or ACSL3 or ACSBG2 or SLC27A2 or ACSL1 or ACSL6 or ACSL5 or MEIKIN